Peptidoglycan biosynthesis in Shigella flexneri 2a str. 301
Subsystem of KBase model GCF_000006925.2, a genome-scale metabolic model of Shigella flexneri 2a str. 301. It holds 7 reactions and 4 genes.
The model file names no subsystems; reactions are grouped by the subsystem or pathway that their identifiers have in BiGG, VMH, KEGG or MetaCyc, so a group may be only a fragment of its pathway.

1. Undecaprenyl-diphosphate phosphohydrolase (rxn03901_c0), EC 3.6.1.27
   H2O + Bactoprenyl diphosphate => Phosphate + 2 H+ + Undecaprenylphosphate  (cytosol)
   Genes: uppP

2. UDPMurAc(oyl-L-Ala-D-gamma-Glu-L-Lys-D-Ala-D-Ala):undecaprenyl-phosphate phospho-N-acetylmuramoyl-pentapeptide-transferase (rxn03903_c0), EC 2.7.8.13
   Undecaprenylphosphate + UDPMurAc(oyl-L-Ala-D-gamma-Glu-L-Lys-D-Ala-D-Ala) <=> UMP + MurAc(oyl-L-Ala-D-gamma-Glu-L-Lys-D-Ala-D-Ala)-diphospho- undecaprenol  (cytosol)
   Genes: mraY

3. UDP-N-acetylmuramoyl-L-alanyl-gamma-D-glutamyl-meso-2,6-diaminopimeloyl-D-alanyl-D-alanine:undecaprenyl-phosphate phospho-N-acetylmuramoyl-pentapeptide-transferase (rxn03904_c0), EC 2.7.8.13
   Undecaprenylphosphate + UDP-N-acetylmuramoyl-L-alanyl-D-glutamyl-6-carboxy-L-lysyl-D-alanyl- D-alanine <=> UMP + Undecaprenyl-diphospho-N-acetylmuramoyl-L-alanyl-D-glutamyl-meso-2-6-diaminopimeloyl-D-alanyl-D-alanine  (cytosol)
   Genes: mraY

4. UDP-N-acetyl-D-glucosamine:undecaprenyl-diphospho-N-acetylmuramoyl-L-alanyl-gamma-D-glutamyl-meso-2,6-diaminopimeloyl-D-alanyl-D-alanine 4-beta-N-acetylglucosaminlytransferase (rxn03408_c0), EC 2.4.1.227
   UDP-N-acetylglucosamine + Undecaprenyl-diphospho-N-acetylmuramoyl-L-alanyl-D-glutamyl-meso-2-6-diaminopimeloyl-D-alanyl-D-alanine <=> UDP + Undecaprenyl-diphospho-N-acetylmuramoyl--N-acetylglucosamine-L-ala-D-glu-meso-2-6-diaminopimeloyl-D-ala-D-ala  (cytosol)
   Genes: murG

5. Undecaprenyl-diphospho-N-acetylmuramoyl-(N-acetylglucosamine)- (rxn03409_c0), EC 6.3.1.2
   ATP + NH3 + Undecaprenyl-diphospho-N-acetylmuramoyl--N-acetylglucosamine-L-ala-D-glu-meso-2-6-diaminopimeloyl-D-ala-D-ala => ADP + Phosphate + H+ + Undecaprenyl-diphospho-N-acetylmuramoyl-(N-acetylglucosamine)-L-alanyl-D-glutaminyl-meso-2,6-diaminopimeloyl-D-alanyl-D-alanine  (cytosol)
   Genes: glnA

6. UDP-N-acetyl-D-glucosamine:N-acetyl-alpha-D-muramyl(oyl-L-Ala-gamma-D-Glu-L-Lys-D-Ala-D-Ala)-diphosphoundecaprenol 4-beta-N-acetylglucosaminlytransferase (rxn03933_c0), EC 2.4.1.227
   UDP-N-acetylglucosamine + MurAc(oyl-L-Ala-D-gamma-Glu-L-Lys-D-Ala-D-Ala)-diphospho- undecaprenol <=> UDP + Undecaprenyl-diphospho-N-acetylmuramoyl-(N-acetylglucosamine)-L-alanyl-gamma-D-glutamyl-L-lysyl-D-alanyl-D-alanine  (cytosol)
   Genes: murG

7. Undecaprenyl-diphospho-N-acetylmuramoyl-(N-acetylglucosamine)-L-alanyl-gamma-D-glutamyl-L-lysyl-D-alanyl-D-alanine:ammonia ligase (ADP-forming) (rxn03407_c0), EC 6.3.5.-
   ATP + NH3 + Undecaprenyl-diphospho-N-acetylmuramoyl-(N-acetylglucosamine)-L-alanyl-gamma-D-glutamyl-L-lysyl-D-alanyl-D-alanine => ADP + Phosphate + H+ + Undecaprenyl-diphospho-N-acetylmuramoyl-(N-acetylglucosamine)-L-alanyl-D-isoglutaminyl-L-lysyl-D-alanyl-D-alanine  (cytosol)
   Genes: glnA